Organism: Mus musculus
Category: Metabolic
Propagated by homology from PW025680

Description:
A triglyceride (TG, triacylglycerol, TAG, or triacylglyceride) is an ester derived from glycerol and three fatty acids. Triglycerides are the main constituents of body fat in humans and other animals, as well as vegetable fat. They are also present in the blood to enable the bidirectional transference of adipose fat and blood glucose from the liver, and are a major component of human skin oils. (Wikipedia) De novo biosynthesis of triglycerides is also known as the phosphatidic acid pathway, and it is mainly associated with the liver and adipose tissue. All membrane-localized enzymes are coloured dark green in the image. First, dihydroxyacetone phosphate (or glycerone phosphate) from glycolysis is used by the cytosolic enzyme glycerol-3-phosphate dehydrogenase [NAD(+)] to synthesize sn-glycerol 3-phosphate. Second, the mitochondrial outer membrane enzyme glycerol-3-phosphate acyltransferase esterifies an acyl-group to the sn-1 position of sn-glycerol 3-phosphate to form 1-acyl-sn-glycerol 3-phosphate (lysophosphatidic acid or LPA). The next three steps are localized to the endoplasmic reticulum membrane. The enzyme 1-acyl-sn-glycerol-3-phosphate acyltransferase converts LPA into phosphatidic acid (1,2-diacyl-sn-glycerol 3-phosphate) by esterifying an acyl-group to the sn-2 position of the glycerol backbone. Next, magnesium-dependent phosphatidate phosphatase catalyzes the conversion of phosphatidic acid into diacylglycerol. Last, the enzyme diacylglycerol O-acyltransferase synthesizes triacylglycerol from diacylglycerol and a fatty acyl-CoA.

Proteins:
Glycerol-3-phosphate dehydrogenase [NAD(+)], cytoplasmic (Gpd1, P13707); Glycerol-3-phosphate dehydrogenase [NAD(+)], cytoplasmic (Gpd1, Q5DTS5); Glycerol-3-phosphate acyltransferase; 1-acyl-sn-glycerol-3-phosphate acyltransferase

Genes in the diagram:
Gpam, Agpat1, Lpin1, Dgat1

Metabolites:
Arachidonyl-CoA; Clupanodonoyl-CoA; Coenzyme A; DG(20:4(5Z,8Z,11Z,14Z)/16:1(9Z)/0:0); Dihydroxyacetone phosphate; Glycerol 3-phosphate; Hydrogen Ion; LysoPA(20:4(5Z,8Z,11Z,14Z)/0:0); NAD; NADH; PA(20:4(5Z,8Z,11Z,14Z)/16:1(9Z)); Palmitoleyl-CoA; Phosphate; TG(20:4(5Z,8Z,11Z,14Z)/16:1(9Z)/22:5(7Z,10Z,13Z,16Z,19Z)); Water

Reactions among these elements:
1. Dihydroxyacetone phosphate + NADH => Glycerol 3-phosphate + NAD; enzyme: Glycerol-3-phosphate dehydrogenase [NAD(+)], cytoplasmic (Gpd1)
2. Arachidonyl-CoA + Glycerol 3-phosphate => Coenzyme A + LysoPA(20:4(5Z,8Z,11Z,14Z)/0:0); enzyme: Glycerol-3-phosphate acyltransferase (Gpam)
3. LysoPA(20:4(5Z,8Z,11Z,14Z)/0:0) + Palmitoleyl-CoA => Coenzyme A + PA(20:4(5Z,8Z,11Z,14Z)/16:1(9Z)); enzyme: 1-Acyl-sn-glycerol-3-phosphate acyltransferase
4. PA(20:4(5Z,8Z,11Z,14Z)/16:1(9Z)) + Water => DG(20:4(5Z,8Z,11Z,14Z)/16:1(9Z)/0:0) + Phosphate; enzyme: Phosphatidate phosphatase
5. DG(20:4(5Z,8Z,11Z,14Z)/16:1(9Z)/0:0) + Clupanodonoyl-CoA => TG(20:4(5Z,8Z,11Z,14Z)/16:1(9Z)/22:5(7Z,10Z,13Z,16Z,19Z)) + Coenzyme A; enzyme: Diacylglycerol O-acyltransferase

Pathway: De Novo Triacylglycerol Biosynthesis TG(20:4(5Z,8Z,11Z,14Z)/16:1(9Z)/22:5(7Z,10Z,13Z,16Z,19Z)) (PW139599)